Amino Acid Metabolism in an organism or community that the file does not name
Subsystem of 1A01 (sirno/niche_expansion_data), a genome-scale metabolic model of an organism or community that the file does not name. It holds 4 reactions and 4 genes.
The model file names no subsystems; reactions are grouped by the subsystem or pathway that their identifiers have in BiGG, VMH, KEGG or MetaCyc, so a group may be only a fragment of its pathway.

1. L-alanine dehydrogenase (ALAD_L), EC 1.4.1.1
   L-Alanine + H2O + NAD+ => H+ + NADH + Ammonium + Pyruvate  (cytosol)
   Genes: SEED_fig_666_1450_peg_4429

2. Carboxyspermidine dehydrogenase (CSPMDDH), EC 1.5.1.43
   L-Aspartate 4-semialdehyde + H+ + NADPH + Putrescine => H2O + NADP+ + Carboxyspermidine  (cytosol)
   Genes: SEED_fig_666_1450_peg_2753

3. Carboxynorspermidine decarboxylase (CSPMDDC), EC 4.1.1.96
   H+ + Carboxyspermidine => CO2 + Spermidine  (cytosol)
   Genes: SEED_fig_666_1450_peg_2754

4. Ornithine transacetylase (ORNTAC), EC 2.3.1.35
   N2-Acetyl-L-ornithine + L-Glutamate <=> N-Acetyl-L-glutamate + Ornithine  (cytosol)
   Genes: SEED_fig_666_1450_peg_3880